glyoxylate assimilation in an organism or community that the file does not name
Subsystem of output_orthofinder_from_HS (PaulineGHG/aucomana), a genome-scale metabolic model of an organism or community that the file does not name. It holds 3 reactions and 4 genes.

1. carbonic anhydrase (RXN0-5224)
   hydrogencarbonate + H+ <-> CO2 + H2O  (cytosol)
   Genes: c0155

2. acetyl-CoA carboxylase, biotin carboxylase (BIOTIN-CARBOXYL-RXN)
   a [biotin carboxyl-carrier-protein dimer]-N6-biotinyl-L-lysine + hydrogencarbonate + ATP -> phosphate + a [carboxyl-carrier protein dimer]-N6-carboxybiotinyl-L-lysine + ADP + H+  (cytosol)
   Genes: c4012

3. acetyl-CoA carboxylase, carboxyl transferase, beta subunit (RXN0-5055)
   acetyl-CoA + a [carboxyl-carrier protein dimer]-N6-carboxybiotinyl-L-lysine -> malonyl-CoA + a [biotin carboxyl-carrier-protein dimer]-N6-biotinyl-L-lysine  (cytosol)
   Genes: (c2861) or (c0223)

Genes: c4012, c2861, c0223, c0155